TRUNC_070 (petemeng/metagenomics-best-practices): pyruvate fermentation to butanoate
Organism: an organism or community that the file does not name
42 reactions and 3 genes.

1. Succinyl-CoA:acetyl-CoA C-acyltransferase (rxn00598_c0), EC 2.3.1.16, 2.3.1.9
   CoA + 3-Oxoadipyl-CoA => Acetyl-CoA + Succinyl-CoA  (cytosol)
   Genes: TRUNC_070__k141_18579_16 or TRUNC_070__k141_56029_11
   KEGG R00829; MetaNetX MNXR94967

2. Acetyl-CoA:acetyl-CoA C-acetyltransferase (rxn00178_c0), EC 2.3.1.16, 2.3.1.9
   2 Acetyl-CoA <=> CoA + Acetoacetyl-CoA  (cytosol)
   Genes: TRUNC_070__k141_18579_16 or TRUNC_070__k141_56029_11
   KEGG R00238; MetaNetX MNXR95194

3. (S)-3-Hydroxybutanoyl-CoA:NAD+ oxidoreductase (rxn01451_c0), EC 1.1.1.35
   NAD + (S)-3-Hydroxybutyryl-CoA <=> H+ + NADH + Acetoacetyl-CoA  (cytosol)
   Genes: TRUNC_070__k141_18579_15
   KEGG R01975; MetaNetX MNXR100541

4. acetyl-CoA:propanoyl-CoA 2-C-acetyltransferase (rxn00676_c0), EC 2.3.1.16, 2.3.1.9
   Acetyl-CoA + Propionyl-CoA <=> CoA + 2-Methylacetoacetyl-CoA  (cytosol)
   Genes: TRUNC_070__k141_18579_16 or TRUNC_070__k141_56029_11
   KEGG R00927; MetaNetX MNXR95195

5. butanoyl-CoA:acetyl-CoA C-butanoyltransferase (rxn00874_c0), EC 2.3.1.16, 2.3.1.9
   Acetyl-CoA + Butyryl-CoA <=> CoA + 3-Oxohexanoyl-CoA  (cytosol)
   Genes: TRUNC_070__k141_18579_16 or TRUNC_070__k141_56029_11
   KEGG R01177; MetaNetX MNXR95196

6. (S)-Hydroxyhexanoyl-CoA:NAD+ oxidoreductase (rxn03249_c0), EC 1.1.1.35
   NAD + (S)-Hydroxyhexanoyl-CoA <=> H+ + NADH + 3-Oxohexanoyl-CoA  (cytosol)
   Genes: TRUNC_070__k141_18579_15
   KEGG R04748; MetaNetX MNXR100543

7. Octanoyl-CoA:acetyl-CoA C-acyltransferase (rxn02680_c0), EC 2.3.1.16, 2.3.1.9
   Acetyl-CoA + Octanoyl-CoA <=> CoA + 3-Oxodecanoyl-CoA  (cytosol)
   Genes: TRUNC_070__k141_18579_16 or TRUNC_070__k141_56029_11
   KEGG R03778; MetaNetX MNXR95198

8. (S)-Hydroxydecanoyl-CoA:NAD+ oxidoreductase (rxn03244_c0), EC 1.1.1.35
   NAD + (S)-Hydroxydecanoyl-CoA <=> H+ + NADH + 3-Oxodecanoyl-CoA  (cytosol)
   Genes: TRUNC_070__k141_18579_15
   KEGG R04743; MetaNetX MNXR100545

9. myristoyl-CoA:acetylCoA C-myristoyltransferase (rxn02804_c0), EC 2.3.1.16, 2.3.1.9
   Acetyl-CoA + Myristoyl-CoA <=> CoA + 3-Oxopalmitoyl-CoA  (cytosol)
   Genes: TRUNC_070__k141_18579_16 or TRUNC_070__k141_56029_11
   KEGG R03991; MetaNetX MNXR95203

10. (S)-3-Hydroxyhexadecanoyl-CoA:NAD+ oxidoreductase (rxn03239_c0), EC 1.1.1.35
   NAD + (S)-3-Hydroxyhexadecanoyl-CoA <=> H+ + NADH + 3-Oxopalmitoyl-CoA  (cytosol)
   Genes: TRUNC_070__k141_18579_15
   KEGG R04737; MetaNetX MNXR100548

11. Decanoyl-CoA:acetyl-CoA C-acyltransferase (rxn03243_c0), EC 2.3.1.16, 2.3.1.9
   Acetyl-CoA + Decanoyl-CoA <=> CoA + 3-Oxododecanoyl-CoA  (cytosol)
   Genes: TRUNC_070__k141_18579_16 or TRUNC_070__k141_56029_11
   KEGG R04742; MetaNetX MNXR95200

12. (S)-3-Hydroxydodecanoyl-CoA:NAD+ oxidoreductase (rxn03242_c0), EC 1.1.1.35
   NAD + (S)-3-Hydroxydodecanoyl-CoA <=> H+ + NADH + 3-Oxododecanoyl-CoA  (cytosol)
   Genes: TRUNC_070__k141_18579_15
   KEGG R04741; MetaNetX MNXR100546

13. Hexanoyl-CoA:acetyl-CoA C-acyltransferase (rxn03248_c0), EC 2.3.1.16, 2.3.1.9
   Acetyl-CoA + Hexanoyl-CoA <=> CoA + 3-Oxooctanoyl-CoA  (cytosol)
   Genes: TRUNC_070__k141_18579_16 or TRUNC_070__k141_56029_11
   KEGG R04747; MetaNetX MNXR109092

14. (S)-Hydroxyoctanoyl-CoA:NAD+ oxidoreductase (rxn03246_c0), EC 1.1.1.35
   NAD + (S)-Hydroxyoctanoyl-CoA <=> H+ + NADH + 3-Oxooctanoyl-CoA  (cytosol)
   Genes: TRUNC_070__k141_18579_15
   KEGG R04745; MetaNetX MNXR100544

15. rxn03796 (rxn03796_c0), EC 2.3.1.16, 2.3.1.9
   CoA + Benzoyl acetyl-CoA <=> H+ + Acetyl-CoA + Benzoyl-CoA  (cytosol)
   Genes: TRUNC_070__k141_18579_16 or TRUNC_070__k141_56029_11
   KEGG R05506; MetaNetX MNXR109642

16. Acyl-CoA:acetyl-CoA C-acyltransferase (rxn05831_c0), EC 2.3.1.16, 2.3.1.9
   Acetyl-CoA + Acyl-CoA <=> CoA + 3-Oxoacyl-CoA  (cytosol)
   Genes: TRUNC_070__k141_18579_16 or TRUNC_070__k141_56029_11
   KEGG R00391; MetaNetX MNXR100928

17. (3S)-3-Hydroxyacyl-CoA:NAD+ oxidoreductase (rxn06037_c0), EC 1.1.1.35
   NAD + (S)-3-Hydroxyacyl-CoA <=> H+ + NADH + 3-Oxoacyl-CoA  (cytosol)
   Genes: TRUNC_070__k141_18579_15
   KEGG R01778; MetaNetX MNXR100551

18. Lauroyl-CoA:acetyl-CoA C-acyltransferase (rxn06510_c0), EC 2.3.1.16, 2.3.1.9
   Acetyl-CoA + Lauroyl-CoA <=> CoA + 3-Oxotetradecanoyl-CoA  (cytosol)
   Genes: TRUNC_070__k141_18579_16 or TRUNC_070__k141_56029_11
   KEGG R03858; MetaNetX MNXR95201

19. (S)-3-Hydroxytetradecanoyl-CoA:NAD+ oxidoreductase (rxn06777_c0), EC 1.1.1.35
   H+ + NADH + 3-Oxotetradecanoyl-CoA => NAD + (S)-3-Hydroxytetradecanoyl-CoA  (cytosol)
   Genes: TRUNC_070__k141_18579_15
   KEGG R04739; MetaNetX MNXR100547

20. rxn07681 (rxn07681_c0), EC 2.3.1.16, 2.3.1.9
   Acetyl-CoA + OPC6-CoA <=> CoA + 3-Oxo-OPC8-CoA  (cytosol)
   Genes: TRUNC_070__k141_18579_16 or TRUNC_070__k141_56029_11
   KEGG R07891; MetaNetX MNXR111474

21. rxn07680 (rxn07680_c0), EC 1.1.1.35
   NAD + 3-Hydroxy-OPC8-CoA <=> H+ + NADH + 3-Oxo-OPC8-CoA  (cytosol)
   Genes: TRUNC_070__k141_18579_15
   KEGG R07890; MetaNetX MNXR111473

22. rxn07685 (rxn07685_c0), EC 2.3.1.16, 2.3.1.9
   Acetyl-CoA + OPC4-CoA <=> CoA + 3-Oxo-OPC6-CoA  (cytosol)
   Genes: TRUNC_070__k141_18579_16 or TRUNC_070__k141_56029_11
   KEGG R07895; MetaNetX MNXR111478

23. rxn07684 (rxn07684_c0), EC 1.1.1.35
   NAD + 3-Hydroxy-OPC6-CoA <=> H+ + NADH + 3-Oxo-OPC6-CoA  (cytosol)
   Genes: TRUNC_070__k141_18579_15
   KEGG R07894; MetaNetX MNXR111477

24. rxn07689 (rxn07689_c0), EC 2.3.1.16, 2.3.1.9
   Acetyl-CoA + (+)-7-Isojasmonic acid CoA <=> CoA + 3-Oxo-OPC4-CoA  (cytosol)
   Genes: TRUNC_070__k141_18579_16 or TRUNC_070__k141_56029_11
   KEGG R07899; MetaNetX MNXR111482

25. rxn07688 (rxn07688_c0), EC 1.1.1.35
   NAD + 3-Hydroxy-OPC4-CoA <=> H+ + NADH + 3-Oxo-OPC4-CoA  (cytosol)
   Genes: TRUNC_070__k141_18579_15
   KEGG R07898; MetaNetX MNXR111481

26. rxn07727 (rxn07727_c0), EC 2.3.1.16, 2.3.1.9
   Acetyl-CoA + (4Z,7Z,10Z,13Z,16Z,19Z)-Docosahexaenoyl-CoA <=> CoA + (6Z,9Z,12Z,15Z,18Z,21Z)-3-Oxotetracosahexa-6,9,12,15,18,21-enoyl-CoA  (cytosol)
   Genes: TRUNC_070__k141_18579_16 or TRUNC_070__k141_56029_11
   KEGG R07937; MetaNetX MNXR111520

27. rxn07743 (rxn07743_c0), EC 2.3.1.16, 2.3.1.9
   Acetyl-CoA + (4Z,7Z,10Z,13Z,16Z)-Docosapentaenoyl-CoA <=> CoA + (6Z,9Z,12Z,15Z,18Z)-3-Oxotetracosapenta-6,9,12,15,18-enoyl-CoA  (cytosol)
   Genes: TRUNC_070__k141_18579_16 or TRUNC_070__k141_56029_11
   KEGG R07953; MetaNetX MNXR111536

28. 7-methyl-3-oxo-6-octenoyl-CoA:acetyl-CoA C-acyltransferase (rxn07880_c0), EC 2.3.1.16, 2.3.1.9
   CoA + 7-Methyl-3-oxo-6-octenoyl-CoA <=> Acetyl-CoA + 5-Methylhex-4-enoyl-CoA  (cytosol)
   Genes: TRUNC_070__k141_18579_16 or TRUNC_070__k141_56029_11
   KEGG R08091; MetaNetX MNXR111670

29. 3-methylcrotonyl-CoA:acetyl-CoA C-acyltransferase (rxn07884_c0), EC 2.3.1.16, 2.3.1.9
   CoA + 5-Methyl-3-oxo-4-hexenoyl-CoA <=> H+ + Acetyl-CoA + Dimethylacryloyl-CoA  (cytosol)
   Genes: TRUNC_070__k141_18579_16 or TRUNC_070__k141_56029_11
   KEGG R08095; MetaNetX MNXR111674

30. (S)-3-Hydroxybutanoyl-CoA hydro-lyase (rxn02167_c0), EC 4.2.1.150
   (S)-3-Hydroxybutyryl-CoA <=> H2O + Crotonyl-CoA  (cytosol)
   KEGG R03026; MetaNetX MNXR97883

31. (3R)-3-Hydroxybutanoyl-CoA hydro-lyase (rxn02168_c0), EC 4.2.1.150
   (R)-3-Hydroxybutanoyl-CoA <=> H2O + Crotonyl-CoA  (cytosol)
   KEGG R03027; MetaNetX MNXR107898

32. rxn03874 (rxn03874_c0), EC 4.2.1.150
   H+ + H2O + Crotonyl-CoA <=> 3-Hydroxybutanoyl-CoA  (cytosol)
   KEGG R05595; MetaNetX MNXR109706

33. 3alpha,7alpha,24-trihydroxy-5beta-cholestanoyl-CoA:NAD+ oxidoreductase (rxn03287_c0), EC 1.1.1.35
   NAD + 3alpha,7alpha,24-Trihydroxy-5beta-cholestanoyl-CoA <=> H+ + NADH + 3alpha,7alpha-Dihydroxy-5beta-24-oxocholestanoyl-CoA  (cytosol)
   Genes: TRUNC_070__k141_18579_15
   KEGG R04810; MetaNetX MNXR109134

34. acetyl-CoA C-acyltransferase, putative / 3-ketoacyl-CoA thiolase, putative (rxn03288_c0), EC 2.3.1.16, 2.3.1.9
   CoA + 3alpha,7alpha-Dihydroxy-5beta-24-oxocholestanoyl-CoA => Propionyl-CoA + Chenodeoxyglycocholoyl-CoA  (cytosol)
   Genes: TRUNC_070__k141_18579_16 or TRUNC_070__k141_56029_11

35. 3alpha,7alpha,12alpha,24-tetrahydroxy-5beta-cholestanoyl-CoA:NAD+ oxidoreductase (rxn03289_c0), EC 1.1.1.35
   NAD + 3alpha,7alpha,12alpha,24-Tetrahydroxy-5beta-cholestanoyl-CoA <=> H+ + NADH + 3alpha,7alpha,12alpha-Trihydroxy-5beta-24-oxocholestanoyl-CoA  (cytosol)
   Genes: TRUNC_070__k141_18579_15
   KEGG R04812; MetaNetX MNXR109136

36. 3alpha,7alpha,12alpha,24-tetrahydroxy-5beta-cholestanoyl-CoA:NAD+ oxidoreductase (rxn15495_c0), EC 1.1.1.35
   NAD + (24R,25R)-3alpha,7alpha,12alpha,24-Tetrahydroxy-5beta-cholestan-26- oyl-CoA <=> H+ + NADH + 3alpha,7alpha,12alpha-Trihydroxy-5beta-24-oxocholestanoyl-CoA  (cytosol)
   Genes: TRUNC_070__k141_18579_15

37. (3S)-3-Hydroxyacyl-CoA:NAD+ oxidoreductase (rxn03860_c0), EC 1.1.1.35
   NAD + (Hydroxymethylphenyl)succinyl-CoA <=> H+ + NADH + Benzoylsuccinyl-CoA  (cytosol)
   Genes: TRUNC_070__k141_18579_15
   KEGG R05575; MetaNetX MNXR109693

38. (S)-3-hydroxyacyl-CoA:NAD+ oxidoreductase (rxn04750_c0), EC 1.1.1.35
   H+ + NADH + 3-Oxoadipyl-CoA => NAD + (3S)-3-Hydroxyadipyl-CoA  (cytosol)
   Genes: TRUNC_070__k141_18579_15
   KEGG R06941; MetaNetX MNXR100555

39. 3-hydroxy-5-methylhex-4-enoyl-CoA:NAD+ oxidoreductase (rxn07883_c0), EC 1.1.1.35
   NAD + 3-Hydroxy-5-methylhex-4-enoyl-CoA <=> H+ + NADH + 5-Methyl-3-oxo-4-hexenoyl-CoA  (cytosol)
   Genes: TRUNC_070__k141_18579_15
   KEGG R08094; MetaNetX MNXR111673

40. 3-hydroxyacyl-CoA dehydrogenase (3-oxooctadecanoyl-CoA) (rxn08700_c0), EC 1.1.1.35
   NAD + (S)-3-Hydroxyoctadecanoyl-CoA => H+ + NADH + 3-Oxostearoyl-CoA  (cytosol)
   Genes: TRUNC_070__k141_18579_15

41. 3-ketoacyl-CoA thiolase (rxn08767_c0), EC 2.3.1.16, 2.3.1.9
   CoA + 3-Oxostearoyl-CoA => H+ + Acetyl-CoA + Palmitoyl-CoA  (cytosol)
   Genes: TRUNC_070__k141_18579_16 or TRUNC_070__k141_56029_11

42. 3-Hydroxy-2-methylpropanoate:NAD+ oxidoreductase (rxn15510_c0), EC 1.1.1.35
   NAD + (2R)-3-hydroxy-2-methylpropanoate <=> H+ + NADH + (2S)-2-methyl-3-oxopropanoate  (cytosol)
   Genes: TRUNC_070__k141_18579_15

Genes: TRUNC_070__k141_18579_16, TRUNC_070__k141_56029_11, TRUNC_070__k141_18579_15